A KEGG organism pathway
Organism: Chryseobacterium sp. POL2 (Prokaryotes > Bacteria > Bacteroidota > Chryseobacterium)
Projected from a reference pathway through KEGG orthologs, so not all of it need apply to this organism.
Only part of this genome's gene assignments is listed here.

[Reactions]
dTDP-glucose => dTDP-4-oxo-6-deoxy-D-glucose. dTDP-glucose <=> dTDP-4-oxo-6-deoxy-D-glucose + H2O (R06513, EC 4.2.1.46). Catalysed by dTDP-glucose 4,6-dehydratase: rfbB (G6R40_11135).

This pathway is Acarbose and validamycin biosynthesis - Chryseobacterium sp. POL2.
KEGG pathway chrp00525
Class: Metabolism > Biosynthesis of other secondary metabolites
